AGORA 1.03 Campylobacter upsaliensis JV21: Tyrosine metabolism
Organism: Campylobacter upsaliensis JV21
4 reactions and 2 genes.

reaction | equation | compartment | EC | gene rule | PMID
Arogenate dehydrogenase (NAD+) | L-Arogenate + Nicotinamide adenine dinucleotide ⇌ carbon dioxide + Nicotinamide adenine dinucleotide - reduced + L-tyrosine | cytosol | - | 888826.3.peg.997 | -
Tyrosine Transaminase | 2-Oxoglutarate + L-tyrosine ⇌ 3-(4-hydroxyphenyl)pyruvate + L-glutamate(1-) | cytosol | 2.6.1.1, 2.6.1.5, 2.6.1.57 | 888826.3.peg.706 | -
prephenate dehydrogenase | Nicotinamide adenine dinucleotide + Prephenate → 3-(4-hydroxyphenyl)pyruvate + carbon dioxide + Nicotinamide adenine dinucleotide - reduced | cytosol | 1.3.1.12 | 888826.3.peg.997 | -
PrephenateNADP+ oxidoreductase(decarboxylating) | Nicotinamide adenine dinucleotide phosphate + Prephenate → 3-(4-hydroxyphenyl)pyruvate + carbon dioxide + Nicotinamide adenine dinucleotide phosphate - reduced | cytosol | 1.3.1.13 | 888826.3.peg.997 | -

Genes: 888826.3.peg.997, 888826.3.peg.706